Thiamine metabolism in Neisseria flavescens SK114
Subsystem of AGORA2 Neisseria flavescens SK114, a genome-scale metabolic model of Neisseria flavescens SK114, version 2.01. It holds 12 reactions and 12 genes.
Reactions are grouped by the subsystem they have in other AGORA2 strains.

1. 4-amino-5-hydroxymethyl-2-methylpyrimidine synthetase
   5-amino-1-(5-phospho-D-ribosyl)imidazole + H2O -> 4-Amino-5-hydroxymethyl-2-methylpyrimidine + glycolaldehyde + 0.5 O2 + phosphate  (cytoplasm)
   Genes: g.2606.peg.260

2. hydroxymethylpyrimidine kinase (ATP), EC 2.7.1.49
   4-Amino-5-hydroxymethyl-2-methylpyrimidine + ATP -> 4-Amino-2-methyl-5-phosphomethylpyrimidine + ADP + H+  (cytoplasm)
   Genes: 596320.3.peg.828

3. phosphomethylpyrimidine kinase, EC 2.7.4.7
   4-Amino-2-methyl-5-phosphomethylpyrimidine + ATP -> 2-Methyl-4-amino-5-hydroxymethylpyrimidine diphosphate + ADP  (cytoplasm)
   Genes: 596320.3.828_18.peg

4. thiamine-phosphate diphosphorylase, EC 2.5.1.3
   2-Methyl-4-amino-5-hydroxymethylpyrimidine diphosphate + 4-Methyl-5-(2-phosphoethyl)-thiazole + H+ -> Diphosphate + Thiamin monophosphate  (cytoplasm)
   Genes: 596320.3.peg.951

5. thiamine-phosphate kinase, EC 2.7.4.16
   ATP + Thiamin monophosphate -> ADP + Thiamine diphosphate  (cytoplasm)
   Genes: g.2606.peg.348

6. Thiamine-phosphate diphosphorylase
   2-Methyl-4-amino-5-hydroxymethylpyrimidine diphosphate + 4-Methyl-5-[2-(phosphonooxy)ethyl]-1,3-thiazole-2-carboxylate + 2 H+ <-> CO2 + Diphosphate + Thiamin monophosphate  (cytoplasm)
   Genes: 596320.3.951_5.peg

7. 4-amino-2-methyl-5-phosphomethylpyrimidine synthetase
   5-amino-1-(5-phospho-D-ribosyl)imidazole + H2O + NAD+ -> 4-Amino-2-methyl-5-phosphomethylpyrimidine + 2 Formate + 3 H+ + NADH  (cytoplasm)
   Genes: 596320.3.peg.1889

8. 4-amino-2-methyl-5-phosphomethylpyrimidine synthetase
   5-amino-1-(5-phospho-D-ribosyl)imidazole + S-Adenosyl-L-methionine -> 4-Amino-2-methyl-5-phosphomethylpyrimidine + carbon monoxide + 5-Deoxyadenosine + Formate + 2 H+ + L-methionine  (cytoplasm)
   Genes: 596320.3.1889_16.peg

9. Glycine oxidase, EC 1.4.3.19
   Glycine + O2 -> Hydrogen peroxide + Iminoglycine  (cytoplasm)
   Genes: 596320.3.972.peg

10. Thiazole synthase
   1-deoxy-D-xylulose 5-phosphate + Iminoglycine + Thiocarboxy-[ThiS protein] <-> 2-[(2R,5Z)-2-Carboxy-4-methylthiazol-5(2H)-ylidene]ethyl phosphate + 2 H2O + H+ + [ThiS protein]  (cytoplasm)
   Genes: 596320.3.955.peg

11. GLYO1
   Glycine + H2O + O2 -> glyoxylate + Hydrogen peroxide + Ammonium  (cytoplasm)
   Genes: g.2606.peg.2093

12. thiazole phosphate synthesis
   ATP + L-cysteine + 1-deoxy-D-xylulose 5-phosphate + L-tyrosine -> 4-Hydroxy-benzyl alcohol + 4-Methyl-5-(2-phosphoethyl)-thiazole + L-alanine + AMP + CO2 + H2O + H+ + Diphosphate  (cytoplasm)
   Genes: 596320.3.peg.955

Genes: g.2606.peg.260, 596320.3.peg.1889, 596320.3.1889_16.peg, 596320.3.955.peg, 596320.3.972.peg, g.2606.peg.2093, 596320.3.peg.828, 596320.3.828_18.peg, 596320.3.peg.955, g.2606.peg.348, 596320.3.peg.951, 596320.3.951_5.peg